cis-vaccenate biosynthesis in an organism or community that the file does not name
Subsystem of SGB_006 (petemeng/metagenomics-best-practices), a genome-scale metabolic model of an organism or community that the file does not name. It holds 71 reactions and 17 genes.

1. Dodecanoyl-[acyl-carrier protein]:malonyl-CoA C-acyltransferase(decarboxylating, oxoacyl- and enoyl-reducing) (rxn05324_c0), EC 2.3.1.85, 2.3.1.86
   H+ + NADH + (2E)-Dodecenoyl-[acp] => NAD + Dodecanoyl-ACP  (cytosol)
   Genes: SGB_006__k141_14574_10 or SGB_006__k141_26827_2 or SGB_006__k141_30010_7 or SGB_006__k141_45418_13 or SGB_006__k141_46508_5

2. dodecanoyl-[acyl-carrier-protein]:malonyl-[acyl-carrier-protein] C-acyltransferase (decarboxylating) (rxn05345_c0), EC 2.3.1.179, 2.3.1.41
   H+ + Dodecanoyl-ACP + Malonyl-acyl-carrierprotein- => CO2 + 3-oxotetradecanoyl-acp + ACP  (cytosol)
   Genes: SGB_006__k141_13347_2 or SGB_006__k141_14574_10 or SGB_006__k141_26827_2 or SGB_006__k141_29131_1 or SGB_006__k141_30010_7 or SGB_006__k141_38698_2 or SGB_006__k141_39904_1 or SGB_006__k141_45418_13 or SGB_006__k141_46508_5 or SGB_006__k141_48981_3

3. (3R)-3-Hydroxytetradecanoyl-[acyl-carrier-protein]:NADP+ oxidoreductase (rxn05342_c0), EC 2.3.1.85, 2.3.1.86
   NADP + HMA <=> H+ + NADPH + 3-oxotetradecanoyl-acp  (cytosol)
   Genes: SGB_006__k141_14574_10 or SGB_006__k141_26827_2 or SGB_006__k141_29131_2 or SGB_006__k141_30010_7 or SGB_006__k141_45418_13 or SGB_006__k141_46508_5 or SGB_006__k141_48981_1

4. Dodecanoyl-[acyl-carrier-protein] hydrolase (rxn06556_c0), EC 3.1.2.21
   H2O + Dodecanoyl-ACP => H+ + ACP + ddca  (cytosol)
   Genes: SGB_006__k141_6184_4 or SGB_006__k141_8235_1

5. (3R)-3-Hydroxybutanoyl-[acyl-carrier-protein] hydro-lyase (rxn05329_c0), EC 4.2.1.59
   (R)-3-Hydroxybutanoyl-[acyl-carrier protein] => H2O + But-2-enoyl-[acyl-carrier protein]  (cytosol)
   Genes: SGB_006__k141_27592_3 or SGB_006__k141_45597_4 or SGB_006__k141_5325_1

6. Butyryl-[acyl-carrier protein]:malonyl-CoA C-acyltransferase(decarboxylating, oxoacyl- and enoyl-reducing) (rxn05322_c0), EC 2.3.1.85, 2.3.1.86
   H+ + NADH + But-2-enoyl-[acyl-carrier protein] => NAD + Butyryl-ACP  (cytosol)
   Genes: SGB_006__k141_14574_10 or SGB_006__k141_26827_2 or SGB_006__k141_30010_7 or SGB_006__k141_45418_13 or SGB_006__k141_46508_5

7. butyryl-[acyl-carrier protein]:malonyl-[acyl-carrier-protein] C-acyltransferase (decarboxylating) (rxn05346_c0), EC 2.3.1.179, 2.3.1.41
   H+ + Butyryl-ACP + Malonyl-acyl-carrierprotein- => CO2 + 3-Oxohexanoyl-[acp] + ACP  (cytosol)
   Genes: SGB_006__k141_13347_2 or SGB_006__k141_14574_10 or SGB_006__k141_26827_2 or SGB_006__k141_29131_1 or SGB_006__k141_30010_7 or SGB_006__k141_38698_2 or SGB_006__k141_39904_1 or SGB_006__k141_45418_13 or SGB_006__k141_46508_5 or SGB_006__k141_48981_3

8. (3R)-3-Hydroxyhexanoyl-[acyl-carrier-protein]:NADP+ oxidoreductase (rxn05337_c0), EC 2.3.1.85, 2.3.1.86
   NADP + D-3-Hydroxyhexanoyl-[acp] <=> H+ + NADPH + 3-Oxohexanoyl-[acp]  (cytosol)
   Genes: SGB_006__k141_14574_10 or SGB_006__k141_26827_2 or SGB_006__k141_29131_2 or SGB_006__k141_30010_7 or SGB_006__k141_45418_13 or SGB_006__k141_46508_5 or SGB_006__k141_48981_1

9. 3-hydroxyacyl-[acyl-carrier-protein] dehydratase (n-C4:0) (rxn07981_c0), EC 4.2.1.59
   (R)-3-Hydroxyacyl-[acyl-carrier protein] <=> H2O + But-2-enoyl-[acyl-carrier protein]  (cytosol)
   Genes: SGB_006__k141_27592_3 or SGB_006__k141_45597_4 or SGB_006__k141_5325_1

10. (3R)-3-Hydroxybutanoyl-[acyl-carrier-protein] hydro-lyase (rxn05330_c0), EC 2.3.1.85, 2.3.1.86
   D-3-Hydroxyhexanoyl-[acp] <=> H2O + (2E)-Hexenoyl-[acp]  (cytosol)
   Genes: SGB_006__k141_14574_10 or SGB_006__k141_26827_2 or SGB_006__k141_27592_3 or SGB_006__k141_30010_7 or SGB_006__k141_45418_13 or SGB_006__k141_45597_4 or SGB_006__k141_46508_5 or SGB_006__k141_5325_1

11. Hexanoyl-[acyl-carrier protein]:malonyl-CoA C-acyltransferase(decarboxylating, oxoacyl- and enoyl-reducing) (rxn05326_c0), EC 2.3.1.85, 2.3.1.86
   H+ + NADH + (2E)-Hexenoyl-[acp] => NAD + Hexanoyl-ACP  (cytosol)
   Genes: SGB_006__k141_14574_10 or SGB_006__k141_26827_2 or SGB_006__k141_30010_7 or SGB_006__k141_45418_13 or SGB_006__k141_46508_5

12. hexanoyl-[acyl-carrier protein]:malonyl-[acyl-carrier-protein] C-acyltransferase (decarboxylating) (rxn05350_c0), EC 2.3.1.179, 2.3.1.41
   H+ + Hexanoyl-ACP + Malonyl-acyl-carrierprotein- => CO2 + 3-oxooctanoyl-acp + ACP  (cytosol)
   Genes: SGB_006__k141_13347_2 or SGB_006__k141_14574_10 or SGB_006__k141_26827_2 or SGB_006__k141_29131_1 or SGB_006__k141_30010_7 or SGB_006__k141_38698_2 or SGB_006__k141_39904_1 or SGB_006__k141_45418_13 or SGB_006__k141_46508_5 or SGB_006__k141_48981_3

13. (3R)-3-Hydroxyoctanoyl-[acyl-carrier-protein]:NADP+ oxidoreductase (rxn05341_c0), EC 2.3.1.85, 2.3.1.86
   NADP + (R)-3-Hydroxyoctanoyl-[acyl-carrier protein] <=> H+ + NADPH + 3-oxooctanoyl-acp  (cytosol)
   Genes: SGB_006__k141_14574_10 or SGB_006__k141_26827_2 or SGB_006__k141_29131_2 or SGB_006__k141_30010_7 or SGB_006__k141_45418_13 or SGB_006__k141_46508_5 or SGB_006__k141_48981_1

14. (3R)-3-Hydroxypalmitoyl-[acyl-carrier-protein] hydro-lyase (rxn05332_c0), EC 2.3.1.85, 2.3.1.86
   R-3-hydroxypalmitoyl-acyl-carrierprotein- <=> H2O + (2E)-Hexadecenoyl-[acp]  (cytosol)
   Genes: SGB_006__k141_14574_10 or SGB_006__k141_26827_2 or SGB_006__k141_27592_3 or SGB_006__k141_30010_7 or SGB_006__k141_45418_13 or SGB_006__k141_45597_4 or SGB_006__k141_46508_5 or SGB_006__k141_5325_1

15. Hexadecanoyl-[acyl-carrier protein]:malonyl-CoA C-acyltransferase(decarboxylating, oxoacyl- and enoyl-reducing) (rxn05328_c0), EC 2.3.1.85, 2.3.1.86
   H+ + NADH + (2E)-Hexadecenoyl-[acp] => NAD + hexadecanoyl-acp  (cytosol)
   Genes: SGB_006__k141_14574_10 or SGB_006__k141_26827_2 or SGB_006__k141_30010_7 or SGB_006__k141_45418_13 or SGB_006__k141_46508_5

16. trans hexadecenoyl-[acp] reductase (rxn08392_c0), EC 1.3.1.9
   H+ + NADH + (2E)-Hexadecenoyl-[acp] => NAD + Palmitoyl-ACP  (cytosol)

17. (3R)-3-Hydroxybutanoyl-[acyl-carrier-protein] hydro-lyase (rxn05334_c0), EC 2.3.1.85, 2.3.1.86
   (R)-3-Hydroxyoctanoyl-[acyl-carrier protein] => H2O + (2E)-Octenoyl-[acp]  (cytosol)
   Genes: SGB_006__k141_14574_10 or SGB_006__k141_26827_2 or SGB_006__k141_27592_3 or SGB_006__k141_30010_7 or SGB_006__k141_45418_13 or SGB_006__k141_45597_4 or SGB_006__k141_46508_5 or SGB_006__k141_5325_1

18. Octanoyl-[acyl-carrier protein]:malonyl-CoA C-acyltransferase(decarboxylating, oxoacyl- and enoyl-reducing) (rxn05325_c0), EC 2.3.1.85, 2.3.1.86
   H+ + NADH + (2E)-Octenoyl-[acp] => NAD + Octanoyl-ACP  (cytosol)
   Genes: SGB_006__k141_14574_10 or SGB_006__k141_26827_2 or SGB_006__k141_30010_7 or SGB_006__k141_45418_13 or SGB_006__k141_46508_5

19. Octanoyl-[acyl-carrier protein]:malonyl-[acyl-carrier-protein] C-acyltransferase (decarboxylating) (rxn05343_c0), EC 2.3.1.179, 2.3.1.41
   H+ + Octanoyl-ACP + Malonyl-acyl-carrierprotein- => CO2 + 3-oxodecanoyl-acp + ACP  (cytosol)
   Genes: SGB_006__k141_13347_2 or SGB_006__k141_14574_10 or SGB_006__k141_26827_2 or SGB_006__k141_29131_1 or SGB_006__k141_30010_7 or SGB_006__k141_38698_2 or SGB_006__k141_39904_1 or SGB_006__k141_45418_13 or SGB_006__k141_46508_5 or SGB_006__k141_48981_3

20. (3R)-3-Hydroxydecanoyl-[acyl-carrier-protein]:NADP+ oxidoreductase (rxn05338_c0), EC 2.3.1.85, 2.3.1.86
   H+ + NADPH + 3-oxodecanoyl-acp => NADP + (R)-3-Hydroxydecanoyl-[acyl-carrier protein]  (cytosol)
   Genes: SGB_006__k141_14574_10 or SGB_006__k141_26827_2 or SGB_006__k141_29131_2 or SGB_006__k141_30010_7 or SGB_006__k141_45418_13 or SGB_006__k141_46508_5 or SGB_006__k141_48981_1

21. (3R)-3-Hydroxybutanoyl-[acyl-carrier-protein] hydro-lyase (rxn05333_c0), EC 2.3.1.85, 2.3.1.86
   (R)-3-Hydroxydecanoyl-[acyl-carrier protein] <=> H2O + (2E)-Decenoyl-[acp]  (cytosol)
   Genes: SGB_006__k141_14574_10 or SGB_006__k141_26827_2 or SGB_006__k141_27592_3 or SGB_006__k141_30010_7 or SGB_006__k141_45418_13 or SGB_006__k141_45597_4 or SGB_006__k141_46508_5 or SGB_006__k141_5325_1

22. Decanoyl-[acyl-carrier protein]:malonyl-CoA C-acyltransferase(decarboxylating, oxoacyl- and enoyl-reducing) (rxn05327_c0), EC 2.3.1.85, 2.3.1.86
   H+ + NADH + (2E)-Decenoyl-[acp] => NAD + Decanoyl-ACP  (cytosol)
   Genes: SGB_006__k141_14574_10 or SGB_006__k141_26827_2 or SGB_006__k141_30010_7 or SGB_006__k141_45418_13 or SGB_006__k141_46508_5

23. Decanoyl-[acyl-carrier protein]:malonyl-[acyl-carrier-protein] C-acyltransferase (decarboxylating) (rxn05348_c0), EC 2.3.1.179, 2.3.1.41
   H+ + Decanoyl-ACP + Malonyl-acyl-carrierprotein- => CO2 + 3-oxododecanoyl-acp + ACP  (cytosol)
   Genes: SGB_006__k141_13347_2 or SGB_006__k141_14574_10 or SGB_006__k141_26827_2 or SGB_006__k141_29131_1 or SGB_006__k141_30010_7 or SGB_006__k141_38698_2 or SGB_006__k141_39904_1 or SGB_006__k141_45418_13 or SGB_006__k141_46508_5 or SGB_006__k141_48981_3

24. (3R)-3-Hydroxydodecanoyl-[acyl-carrier-protein]:NADP+ oxidoreductase (rxn05340_c0), EC 2.3.1.85, 2.3.1.86
   NADP + D-3-Hydroxydodecanoyl-[acp] <=> H+ + NADPH + 3-oxododecanoyl-acp  (cytosol)
   Genes: SGB_006__k141_14574_10 or SGB_006__k141_26827_2 or SGB_006__k141_29131_2 or SGB_006__k141_30010_7 or SGB_006__k141_45418_13 or SGB_006__k141_46508_5 or SGB_006__k141_48981_1

25. fatty-acyl-ACP hydrolase (rxn08433_c0), EC 3.1.2.14
   H2O + Decanoyl-ACP => H+ + ACP + Decanoate  (cytosol)

26. fatty-acyl-ACP hydrolase (rxn08438_c0), EC 3.1.2.14
   H2O + Octanoyl-ACP => H+ + ACP + octanoate  (cytosol)

27. (3R)-3-Hydroxypalmitoyl-[acyl-carrier-protein] hydro-lyase (rxn05335_c0), EC 2.3.1.85, 2.3.1.86
   HMA <=> H2O + (2E)-Tetradecenoyl-[acp]  (cytosol)
   Genes: SGB_006__k141_14574_10 or SGB_006__k141_26827_2 or SGB_006__k141_27592_3 or SGB_006__k141_30010_7 or SGB_006__k141_45418_13 or SGB_006__k141_45597_4 or SGB_006__k141_46508_5 or SGB_006__k141_5325_1

28. Tetradecanoyl-[acyl-carrier protein]:malonyl-CoA C-acyltransferase(decarboxylating, oxoacyl- and enoyl-reducing) (rxn05323_c0), EC 2.3.1.85, 2.3.1.86
   H+ + NADH + (2E)-Tetradecenoyl-[acp] => NAD + Myristoyl-ACP  (cytosol)
   Genes: SGB_006__k141_14574_10 or SGB_006__k141_26827_2 or SGB_006__k141_30010_7 or SGB_006__k141_45418_13 or SGB_006__k141_46508_5

29. Tetradecanoyl-[acyl-carrier protein]:malonyl-[acyl-carrier-protein] C-acyltransferase (decarboxylating) (rxn05344_c0), EC 2.3.1.179, 2.3.1.41
   H+ + Myristoyl-ACP + Malonyl-acyl-carrierprotein- => CO2 + 3-oxohexadecanoyl-acp + ACP  (cytosol)
   Genes: SGB_006__k141_13347_2 or SGB_006__k141_14574_10 or SGB_006__k141_26827_2 or SGB_006__k141_29131_1 or SGB_006__k141_30010_7 or SGB_006__k141_38698_2 or SGB_006__k141_39904_1 or SGB_006__k141_45418_13 or SGB_006__k141_46508_5 or SGB_006__k141_48981_3

30. (3R)-3-Hydroxypalmitoyl-[acyl-carrier-protein]:NADP+ oxidoreductase (rxn05336_c0), EC 2.3.1.85, 2.3.1.86
   NADP + R-3-hydroxypalmitoyl-acyl-carrierprotein- <=> H+ + NADPH + 3-oxohexadecanoyl-acp  (cytosol)
   Genes: SGB_006__k141_14574_10 or SGB_006__k141_26827_2 or SGB_006__k141_29131_2 or SGB_006__k141_30010_7 or SGB_006__k141_45418_13 or SGB_006__k141_46508_5 or SGB_006__k141_48981_1

31. fatty-acyl-ACP hydrolase (rxn08434_c0), EC 3.1.2.14
   H2O + Myristoyl-ACP => H+ + ACP + Myristic acid  (cytosol)

32. (3R)-3-Hydroxybutanoyl-[acyl-carrier protein]:NADP+ oxidoreductase (rxn05339_c0), EC 2.3.1.85, 2.3.1.86
   NADP + (R)-3-Hydroxybutanoyl-[acyl-carrier protein] <=> H+ + NADPH + Acetoacetyl-ACP  (cytosol)
   Genes: SGB_006__k141_14574_10 or SGB_006__k141_26827_2 or SGB_006__k141_29131_2 or SGB_006__k141_30010_7 or SGB_006__k141_45418_13 or SGB_006__k141_46508_5 or SGB_006__k141_48981_1

33. Acyl-[acyl-carrier-protein]:malonyl-[acyl-carrier-protein] C-acyltransferase (decarboxylating) (rxn05347_c0), EC 2.3.1.179, 2.3.1.41
   H+ + Malonyl-acyl-carrierprotein- + Acetyl-ACP => CO2 + Acetoacetyl-ACP + ACP  (cytosol)
   Genes: SGB_006__k141_13347_2 or SGB_006__k141_14574_10 or SGB_006__k141_26827_2 or SGB_006__k141_29131_1 or SGB_006__k141_30010_7 or SGB_006__k141_38698_2 or SGB_006__k141_39904_1 or SGB_006__k141_45418_13 or SGB_006__k141_46508_5 or SGB_006__k141_48981_3

34. 4-methyl-3-oxo-hexanoyl-ACP:NADP+ oxidoreductase (rxn05360_c0), EC 1.1.1.100
   H+ + NADPH + 4-methyl-3-oxo-hexanoyl-ACP <=> NADP + 4-methyl-3-hydroxy-hexanoyl-ACP  (cytosol)
   Genes: SGB_006__k141_29131_2 or SGB_006__k141_48981_1

35. 6-methyl-3-oxo-octanoyl-ACP:NADP+ oxidoreductase (rxn05364_c0), EC 1.1.1.100
   H+ + NADPH + 6-methyl-3-oxo-octanoyl-ACP <=> NADP + 6-methyl-3-hydroxy-octanoyl-ACP  (cytosol)
   Genes: SGB_006__k141_29131_2 or SGB_006__k141_48981_1

36. 8-methyl-3-oxo-decanoyl-ACP:NADP+ oxidoreductase (rxn05368_c0), EC 1.1.1.100
   H+ + NADPH + 8-methyl-3-oxo-decanoyl-ACP <=> NADP + 8-methyl-3-hydroxy-decanoyl-ACP  (cytosol)
   Genes: SGB_006__k141_29131_2 or SGB_006__k141_48981_1

37. 10-methyl-3-oxo-dodecanoyl-ACP:NADP+ oxidoreductase (rxn05372_c0), EC 1.1.1.100
   H+ + NADPH + 10-methyl-3-oxo-dodecanoyl-ACP <=> NADP + 10-methyl-3-hydroxy-dodecanoyl-ACP  (cytosol)
   Genes: SGB_006__k141_29131_2 or SGB_006__k141_48981_1

38. 12-methyl-3-oxo-tetra-decanoyl-ACP:NADP+ oxidoreductase (rxn05376_c0), EC 1.1.1.100
   H+ + NADPH + 12-methyl-3-oxo-tetra-decanoyl-ACP <=> NADP + 12-methyl-3-hydroxy-tetra-decanoyl-ACP  (cytosol)
   Genes: SGB_006__k141_29131_2 or SGB_006__k141_48981_1

39. 14-methyl-3-oxo-hexa-decanoyl-ACP:NADP+ oxidoreductase (rxn05380_c0), EC 1.1.1.100
   H+ + NADPH + 14-methyl-3-oxo-hexa-decanoyl-ACP <=> NADP + 14-methyl-3-hydroxy-hexa-decanoyl-ACP  (cytosol)
   Genes: SGB_006__k141_29131_2 or SGB_006__k141_48981_1

40. 5-methyl-3-oxo-hexanoyl-ACP:NADP+ oxidoreductase (rxn05385_c0), EC 1.1.1.100
   H+ + NADPH + 5-methyl-3-oxo-hexanoyl-ACP <=> NADP + 5-methyl-3-hydroxy-hexanoyl-ACP  (cytosol)
   Genes: SGB_006__k141_29131_2 or SGB_006__k141_48981_1

41. 7-methyl-3-oxo-octanoyl-ACP:NADP+ oxidoreductase (rxn05389_c0), EC 1.1.1.100
   H+ + NADPH + 7-methyl-3-oxo-octanoyl-ACP <=> NADP + 7-methyl-3-hydroxy-octanoyl-ACP  (cytosol)
   Genes: SGB_006__k141_29131_2 or SGB_006__k141_48981_1

42. 9-methyl-3-oxo-decanoyl-ACP:NADP+ oxidoreductase (rxn05393_c0), EC 1.1.1.100
   H+ + NADPH + 9-methyl-3-oxo-decanoyl-ACP <=> NADP + 9-methyl-3-hydroxy-decanoyl-ACP  (cytosol)
   Genes: SGB_006__k141_29131_2 or SGB_006__k141_48981_1

43. 11-methyl-3-oxo-dodecanoyl-ACP:NADP+ oxidoreductase (rxn05397_c0), EC 1.1.1.100
   H+ + NADPH + 11-methyl-3-oxo-dodecanoyl-ACP <=> NADP + 11-methyl-3-hydroxy-dodecanoyl-ACP  (cytosol)
   Genes: SGB_006__k141_29131_2 or SGB_006__k141_48981_1

44. 13-methyl-3-oxo-tetra-decanoyl-ACP:NADP+ oxidoreductase (rxn05401_c0), EC 1.1.1.100
   H+ + NADPH + 13-methyl-3-oxo-tetra-decanoyl-ACP <=> NADP + 13-methyl-3-hydroxy-tetra-decanoyl-ACP  (cytosol)
   Genes: SGB_006__k141_29131_2 or SGB_006__k141_48981_1

45. 15-methyl-3-oxo-hexa-decanoyl-ACP:NADP+ oxidoreductase (rxn05405_c0), EC 1.1.1.100
   H+ + NADPH + 15-methyl-3-oxo-hexa-decanoyl-ACP <=> NADP + 15-methyl-3-hydroxy-hexa-decanoyl-ACP  (cytosol)
   Genes: SGB_006__k141_29131_2 or SGB_006__k141_48981_1

46. 4-methyl-3-oxo-pentanoyl-ACP:NADP+ oxidoreductase (rxn05410_c0), EC 1.1.1.100
   H+ + NADPH + 4-methyl-3-oxo-pentanoyl-ACP <=> NADP + 4-methyl-3-hydroxy-pentanoyl-ACP  (cytosol)
   Genes: SGB_006__k141_29131_2 or SGB_006__k141_48981_1

47. 6-methyl-3-oxo-heptanoyl-ACP:NADP+ oxidoreductase (rxn05414_c0), EC 1.1.1.100
   H+ + NADPH + 6-methyl-3-oxo-heptanoyl-ACP <=> NADP + 6-methyl-3-hydroxy-heptanoyl-ACP  (cytosol)
   Genes: SGB_006__k141_29131_2 or SGB_006__k141_48981_1

48. 8-methyl-3-oxo-nonanoyl-ACP:NADP+ oxidoreductase (rxn05418_c0), EC 1.1.1.100
   H+ + NADPH + 8-methyl-3-oxo-nonanoyl-ACP <=> NADP + 8-methyl-3-hydroxy-nonanoyl-ACP  (cytosol)
   Genes: SGB_006__k141_29131_2 or SGB_006__k141_48981_1

49. 10-methyl-3-oxo-undecanoyl-ACP:NADP+ oxidoreductase (rxn05422_c0), EC 1.1.1.100
   H+ + NADPH + 10-methyl-3-oxo-undecanoyl-ACP <=> NADP + 10-methyl-3-hydroxy-undecanoyl-ACP  (cytosol)
   Genes: SGB_006__k141_29131_2 or SGB_006__k141_48981_1

50. 12-methyl-3-oxo-tridecanoyl-ACP:NADP+ oxidoreductase (rxn05426_c0), EC 1.1.1.100
   H+ + NADPH + 12-methyl-3-oxo-tridecanoyl-ACP <=> NADP + 12-methyl-3-hydroxy-tridecanoyl-ACP  (cytosol)
   Genes: SGB_006__k141_29131_2 or SGB_006__k141_48981_1

51. 14-methyl-3-oxo-pentadecanoyl-ACP:NADP+ oxidoreductase (rxn05430_c0), EC 1.1.1.100
   H+ + NADPH + 14-methyl-3-oxo-pentadecanoyl-ACP <=> NADP + 14-methyl-3-hydroxy-pentadecanoyl-ACP  (cytosol)
   Genes: SGB_006__k141_29131_2 or SGB_006__k141_48981_1

52. 3-Hydroxyoctodecanoyl-ACP:NADP+ oxidoreductase (rxn05461_c0), EC 1.1.1.100
   H+ + NADPH + 3-Oxooctodecanoyl-ACP <=> NADP + 3-Hydroxyoctodecanoyl-ACP  (cytosol)
   Genes: SGB_006__k141_29131_2 or SGB_006__k141_48981_1

53. acyl-[acyl-carrier-protein]:NAD+ oxidoreductase (rxn05994_c0), EC 1.3.1.9
   H+ + NADH + trans-2,3-Dehydroacyl-[acyl-carrier protein] => NAD + Acyl-[acyl-carrier protein]  (cytosol)

54. (3R)-3-Hydroxypalmitoyl-[acyl-carrier protein] hydro-lyase (rxn06698_c0), EC 4.2.1.59
   R-3-hydroxypalmitoyl-acyl-carrierprotein- <=> H2O + 2-Hexadecenoyl-[acyl-carrier protein]  (cytosol)
   Genes: SGB_006__k141_27592_3 or SGB_006__k141_45597_4 or SGB_006__k141_5325_1

55. rxn07579 (rxn07579_c0), EC 1.3.1.9
   H+ + NADH + (2E)-Octadecenoyl-[acp] => NAD + Stearoyl-[acyl-carrier protein]  (cytosol)

56. RXN-9548 (rxn34724_c0), EC 3.1.2.14
   H2O + Stearoyl-[acyl-carrier protein] => H+ + ACP + ocdca  (cytosol)

57. 3-oxoacyl-[acyl-carrier-protein] reductase (n-C12:1) (rxn07987_c0), EC 1.1.1.100
   H+ + NADPH + 3-oxo-cis-dodec-5-enoyl-[acyl-carrier protein] <=> NADP + (R)-3-hydroxy-cis-dodec-5-enoyl-[acyl-carrier protein]  (cytosol)
   Genes: SGB_006__k141_29131_2 or SGB_006__k141_48981_1

58. 3-hydroxyacyl-[acyl-carrier-protein] dehydratase (n-C12:1) (rxn07976_c0), EC 4.2.1.59
   (R)-3-hydroxy-cis-dodec-5-enoyl-[acyl-carrier protein] => H2O + trans-3-cis-5-dodecenoyl-[acyl-carrier protein]  (cytosol)
   Genes: SGB_006__k141_27592_3 or SGB_006__k141_45597_4 or SGB_006__k141_5325_1

59. enoyl-[acyl-carrier-protein] reductase (NADH) (n-C12:1) (rxn08386_c0), EC 1.3.1.9
   H+ + NADH + trans-3-cis-5-dodecenoyl-[acyl-carrier protein] <=> NAD + cis-dodec-5-enoyl-[acyl-carrier protein]  (cytosol)

60. 3-oxoacyl-[acyl-carrier-protein] reductase (n-C14:1) (rxn07989_c0), EC 1.1.1.100
   H+ + NADPH + 3-oxo-cis-myristol-7-eoyl-[acyl-carrier protein] <=> NADP + (R)-3-hydroxy-cis-myristol-7-eoyl-[acyl-carrier protein]  (cytosol)
   Genes: SGB_006__k141_29131_2 or SGB_006__k141_48981_1

61. 3-hydroxyacyl-[acyl-carrier-protein] dehydratase (n-C14:1) (rxn07977_c0), EC 4.2.1.59
   (R)-3-hydroxy-cis-myristol-7-eoyl-[acyl-carrier protein] => H2O + trans-3-cis-7-myristoleoyl-[acyl-carrier protein]  (cytosol)
   Genes: SGB_006__k141_27592_3 or SGB_006__k141_45597_4 or SGB_006__k141_5325_1

62. enoyl-[acyl-carrier-protein] reductase (NADH) (n-C14:1) (rxn08390_c0), EC 1.3.1.9
   H+ + NADH + trans-3-cis-7-myristoleoyl-[acyl-carrier protein] <=> NAD + Tetradecenoyl-ACP  (cytosol)

63. 3-oxoacyl-[acyl-carrier-protein] reductase (n-C16:1) (rxn07991_c0), EC 1.1.1.100
   H+ + NADPH + 3-oxo-cis-palm-9-eoyl-[acyl-carrier protein] <=> NADP + (R)-3-hydroxy-cis-palm-9-eoyl-[acyl-carrier protein]  (cytosol)
   Genes: SGB_006__k141_29131_2 or SGB_006__k141_48981_1

64. 3-hydroxyacyl-[acyl-carrier-protein] dehydratase (n-C16:1) (rxn07978_c0), EC 4.2.1.59
   (R)-3-hydroxy-cis-palm-9-eoyl-[acyl-carrier protein] => H2O + trans-3-cis-9-palmitoleoyl-[acyl-carrier protein]  (cytosol)
   Genes: SGB_006__k141_27592_3 or SGB_006__k141_45597_4 or SGB_006__k141_5325_1

65. enoyl-[acyl-carrier-protein] reductase (NADH) (n-C16:1) (rxn08394_c0), EC 1.3.1.9
   H+ + NADH + trans-3-cis-9-palmitoleoyl-[acyl-carrier protein] <=> NAD + Hexadecenoyl-ACP  (cytosol)

66. 3-oxoacyl-[acyl-carrier-protein] reductase (n-C18:0) (rxn07992_c0), EC 1.1.1.100
   H+ + NADPH + 3-Oxooctadecanoyl-[acyl-carrier protein] <=> NADP + R-3-Hydroxyoctadecanoyl-acyl-carrierprotein-  (cytosol)
   Genes: SGB_006__k141_29131_2 or SGB_006__k141_48981_1

67. 3-hydroxyacyl-[acyl-carrier-protein] dehydratase (n-C18:0) (rxn07979_c0), EC 4.2.1.59
   R-3-Hydroxyoctadecanoyl-acyl-carrierprotein- => H2O + trans-octadec-2-enoyl-[acyl-carrier protein]  (cytosol)
   Genes: SGB_006__k141_27592_3 or SGB_006__k141_45597_4 or SGB_006__k141_5325_1

68. 3-oxoacyl-[acyl-carrier-protein] reductase (n-C18:1) (rxn07993_c0), EC 1.1.1.100
   H+ + NADPH + 3-oxo-cis-vacc-11-enoyl-[acyl-carrier protein] <=> NADP + (R)-3-hydroxy-cis-vacc-11-enoyl-[acyl-carrier protein]  (cytosol)
   Genes: SGB_006__k141_29131_2 or SGB_006__k141_48981_1

69. 3-hydroxyacyl-[acyl-carrier-protein] dehydratase (n-C18:1) (rxn07980_c0), EC 4.2.1.59
   (R)-3-hydroxy-cis-vacc-11-enoyl-[acyl-carrier protein] => H2O + trans-3-cis-11-vacceoyl-[acyl-carrier protein]  (cytosol)
   Genes: SGB_006__k141_27592_3 or SGB_006__k141_45597_4 or SGB_006__k141_5325_1

70. enoyl-[acyl-carrier-protein] reductase (NADH) (n-C18:1) (rxn08398_c0), EC 1.3.1.9
   H+ + NADH + trans-3-cis-11-vacceoyl-[acyl-carrier protein] <=> NAD + Octadecenoyl-ACP  (cytosol)

71. fatty-acyl-ACP hydrolase (rxn09456_c0), EC 3.1.2.14
   H2O + Octadecanoyl-ACP => H+ + ACP + ocdca  (cytosol)

Genes: SGB_006__k141_14574_10, SGB_006__k141_26827_2, SGB_006__k141_30010_7, SGB_006__k141_45418_13, SGB_006__k141_46508_5, SGB_006__k141_27592_3, SGB_006__k141_45597_4, SGB_006__k141_5325_1, SGB_006__k141_29131_2, SGB_006__k141_48981_1, SGB_006__k141_13347_2, SGB_006__k141_29131_1, SGB_006__k141_38698_2, SGB_006__k141_39904_1, SGB_006__k141_48981_3, SGB_006__k141_6184_4, SGB_006__k141_8235_1